A KEGG organism pathway
Organism: Plasmodium falciparum HB3 (Eukaryotes > Protists > Alveolates > Apicomplexans)
Projected from a reference pathway through KEGG orthologs, so not all of it need apply to this organism.

[Reactions]
- (R)-4'-Phosphopantothenoyl-L-cysteine => Pantetheine 4'-phosphate. (R)-4'-Phosphopantothenoyl-L-cysteine <=> Pantetheine 4'-phosphate + CO2 (R03269, EC 4.1.1.36). Catalysed by phosphopantothenoylcysteine decarboxylase: PFHG_02471.
- Pantothenate => D-4'-Phosphopantothenate. ATP + Pantothenate <=> ADP + D-4'-Phosphopantothenate (R03018, EC 2.7.1.33). Catalysed by type II pantothenate kinase: PFHG_03141.
- Dephospho-CoA => CoA. ATP + Dephospho-CoA <=> ADP + CoA (R00130, EC 2.7.1.24). Catalysed by dephospho-CoA kinase: PFHG_01716.
- Pantetheine => Pantetheine 4'-phosphate. ATP + Pantetheine <=> ADP + Pantetheine 4'-phosphate (R02971, EC 2.7.1.33). Catalysed by type II pantothenate kinase: PFHG_03141.
- N-((R)-Pantothenoyl)-L-cysteine => (R)-4'-Phosphopantothenoyl-L-cysteine. ATP + N-((R)-Pantothenoyl)-L-cysteine <=> ADP + (R)-4'-Phosphopantothenoyl-L-cysteine (R04391, EC 2.7.1.33). Catalysed by type II pantothenate kinase: PFHG_03141.

The pathway described above: Pantothenate and CoA biosynthesis - Plasmodium falciparum HB3
KEGG pathway pfh00770
Class: Metabolism > Metabolism of cofactors and vitamins
